Carbon metabolism - Burkholderia arboris
KEGG pathway bari01200
Organism: Burkholderia arboris (Prokaryotes > Bacteria > Betaproteobacteria > Burkholderia)
Derived from the reference map by orthology, which does not show that the pathway is active here.
Class: Pathway map

Carbon metabolism is the most basic aspect of life. This map presents an overall view of central carbon metabolism, where the number of carbons is shown for each compound denoted by a circle, excluding a cofactor (CoA, CoM, THF, or THMPT) that is replaced by an asterisk. The map contains carbon utilization pathways of glycolysis (map00010), pentose phosphate pathway (map00030), and citrate cycle (map00020), and six known carbon fixation pathways (map00710 and map00720) as well as some pathways of methane metabolism (map00680). The six carbon fixation pathways are: (1) reductive pentose phosphate cycle (Calvin cycle) in plants and cyanobacteria that perform oxygenic photosynthesis, (2) reductive citrate cycle in photosynthetic green sulfur bacteria and some chemolithoautotrophs, (3) 3-hydroxypropionate bi-cycle in photosynthetic green nonsulfur bacteria, two variants of 4-hydroxybutyrate pathways in Crenarchaeota called (4) hydroxypropionate-hydroxybutyrate cycle and (5) dicarboxylate-hydroxybutyrate cycle, and (6) reductive acetyl-CoA pathway in methanogenic bacteria.

## Pentose phosphate pathway (Pentose phosphate cycle) (module M00004, complete in this genome)
(1) beta-D-Glucose 6-phosphate => D-Glucono-1,5-lactone 6-phosphate. beta-D-Glucose 6-phosphate + NADP+ <=> D-Glucono-1,5-lactone 6-phosphate + NADPH + H+ (R02736, EC 1.1.1.363, 1.1.1.49). Catalysed by glucose-6-phosphate 1-dehydrogenase: zwf (NLX30_04765), zwf (NLX30_24175). Alternatively: beta-D-Glucose 6-phosphate + NAD+ <=> D-Glucono-1,5-lactone 6-phosphate + NADH + H+ (R10907, EC 1.1.1.363). Catalysed by glucose-6-phosphate 1-dehydrogenase: zwf.
(2) D-Glucono-1,5-lactone 6-phosphate => 6-Phospho-D-gluconate. D-Glucono-1,5-lactone 6-phosphate + H2O <=> 6-Phospho-D-gluconate (R02035, EC 3.1.1.31). Catalysed by 6-phosphogluconolactonase: pgl (NLX30_04760); 6-phosphogluconolactonase: NLX30_12765, NLX30_13575, NLX30_28545, NLX30_35855.
(3) 6-Phospho-D-gluconate => D-Ribulose 5-phosphate. 6-Phospho-D-gluconate + NADP+ <=> D-Ribulose 5-phosphate + CO2 + NADPH + H+ (R01528, EC 1.1.1.44). Catalysed by 6-phosphogluconate dehydrogenase: gndA (NLX30_33750). Alternatively: 6-Phospho-D-gluconate + NAD+ <=> D-Ribulose 5-phosphate + CO2 + NADH + H+ (R10221, EC 1.1.1.343). Catalysed by 6-phosphogluconate dehydrogenase: gndA.
(4) D-Ribulose 5-phosphate <=> D-Xylulose 5-phosphate (R01529, EC 5.1.3.1). Catalysed by ribulose-phosphate 3-epimerase: rpe (NLX30_02515).
(5) From the product of step 3: D-Ribulose 5-phosphate <=> D-Ribose 5-phosphate. D-Ribose 5-phosphate <=> D-Ribulose 5-phosphate (R01056, EC 5.3.1.6). Catalysed by ribose 5-phosphate isomerase A: rpiA (NLX30_08315).
(6) D-Ribose 5-phosphate + D-Xylulose 5-phosphate <=> Sedoheptulose 7-phosphate + D-Glyceraldehyde 3-phosphate. Sedoheptulose 7-phosphate + D-Glyceraldehyde 3-phosphate <=> D-Ribose 5-phosphate + D-Xylulose 5-phosphate (R01641, EC 2.2.1.1). Catalysed by transketolase: tkt (NLX30_03040), tkt (NLX30_29025).
(7) Sedoheptulose 7-phosphate + D-Glyceraldehyde 3-phosphate <=> D-Erythrose 4-phosphate + D-Fructose 6-phosphate (R08575, EC 2.2.1.2). Catalysed by transaldolase: tal (NLX30_13640).
(8) D-Erythrose 4-phosphate + D-Xylulose 5-phosphate <=> D-Fructose 6-phosphate + D-Glyceraldehyde 3-phosphate. D-Fructose 6-phosphate + D-Glyceraldehyde 3-phosphate <=> D-Erythrose 4-phosphate + D-Xylulose 5-phosphate (R01067, EC 2.2.1.1). Catalysed by transketolase: tkt.
(9) D-Fructose 6-phosphate <=> alpha-D-Glucose 6-phosphate. alpha-D-Glucose 6-phosphate <=> D-Fructose 6-phosphate (R13199, EC 5.3.1.9). Catalysed by glucose-6-phosphate isomerase: pgi (NLX30_11235).
(10) alpha-D-Glucose 6-phosphate <=> beta-D-Glucose 6-phosphate (R02739, EC 5.3.1.9). Catalysed by glucose-6-phosphate isomerase: pgi.

## Citrate cycle (TCA cycle, Krebs cycle) (module M00009, complete in this genome)
(1) Acetyl-CoA + Oxaloacetate <=> Citrate. Citrate + CoA <=> Acetyl-CoA + H2O + Oxaloacetate (R00351, EC 2.3.3.1, 2.3.3.5). Catalysed by citrate synthase: NLX30_14855, NLX30_28480, gltA (NLX30_33585); 2-methylcitrate synthase: prpC (NLX30_23655).
(2) Citrate => Isocitrate. Citrate <=> cis-Aconitate + H2O (R01325, EC 4.2.1.3). Catalysed by aconitate hydratase: acnA (NLX30_33640); aconitate hydratase 2 / 2-methylisocitrate dehydratase: acnB (NLX30_28230). Then: Isocitrate <=> cis-Aconitate + H2O (R01900, EC 4.2.1.3). Catalysed by aconitate hydratase: acnA; aconitate hydratase 2 / 2-methylisocitrate dehydratase: acnB. Alternatively: Citrate <=> Isocitrate (R01324, EC 4.2.1.3). Catalysed by aconitate hydratase: acnA; aconitate hydratase 2 / 2-methylisocitrate dehydratase: acnB.
(3) Isocitrate => 2-Oxoglutarate. Isocitrate + NADP+ <=> Oxalosuccinate + NADPH + H+ (R01899, EC 1.1.1.42). Catalysed by isocitrate dehydrogenase: NLX30_14795, icd (NLX30_14800). Then: Oxalosuccinate <=> 2-Oxoglutarate + CO2 (R00268, EC 1.1.1.42). Catalysed by isocitrate dehydrogenase: NLX30_14795, icd. Alternatively: Isocitrate + NADP+ <=> 2-Oxoglutarate + CO2 + NADPH + H+ (R00267, EC 1.1.1.42). Catalysed by isocitrate dehydrogenase: NLX30_14795, icd.
(4) 2-Oxoglutarate + Enzyme N6-(lipoyl)lysine => [Dihydrolipoyllysine-residue succinyltransferase] S-succinyldihydrolipoyllysine. 2-Oxoglutarate + Thiamin diphosphate <=> 3-Carboxy-1-hydroxypropyl-ThPP + CO2 (R00621, EC 1.2.4.2). Catalysed by 2-oxoglutarate dehydrogenase E1 component: NLX30_08085. Then: 3-Carboxy-1-hydroxypropyl-ThPP + Enzyme N6-(lipoyl)lysine <=> [Dihydrolipoyllysine-residue succinyltransferase] S-succinyldihydrolipoyllysine + Thiamin diphosphate (R03316, EC 1.2.4.2). Catalysed by 2-oxoglutarate dehydrogenase E1 component: NLX30_08085. Alternatively: 2-Oxoglutarate + Enzyme N6-(lipoyl)lysine <=> [Dihydrolipoyllysine-residue succinyltransferase] S-succinyldihydrolipoyllysine + CO2 (R01700, EC 1.2.4.2). Catalysed by 2-oxoglutarate dehydrogenase E1 component: NLX30_08085.
(5) [Dihydrolipoyllysine-residue succinyltransferase] S-succinyldihydrolipoyllysine => Succinyl-CoA + Enzyme N6-(dihydrolipoyl)lysine. Succinyl-CoA + Enzyme N6-(dihydrolipoyl)lysine <=> CoA + [Dihydrolipoyllysine-residue succinyltransferase] S-succinyldihydrolipoyllysine (R02570, EC 2.3.1.61). Catalysed by 2-oxoglutarate dehydrogenase E2 component (dihydrolipoamide succinyltransferase): odhB (NLX30_08090).
(6) Enzyme N6-(dihydrolipoyl)lysine => Enzyme N6-(lipoyl)lysine. Enzyme N6-(dihydrolipoyl)lysine + NAD+ <=> Enzyme N6-(lipoyl)lysine + NADH + H+ (R07618, EC 1.8.1.4). Catalysed by dihydrolipoyl dehydrogenase: lpdA (NLX30_06380), lpdA (NLX30_08095), lpdA (NLX30_12480), lpdA (NLX30_28700).
(7) Succinyl-CoA <=> Succinate. ATP + Succinate + CoA <=> ADP + Orthophosphate + Succinyl-CoA (R00405, EC 6.2.1.5). Catalysed by succinyl-CoA synthetase alpha subunit: sucD (NLX30_15405); succinyl-CoA synthetase beta subunit: sucC (NLX30_15410). Alternatively: Succinyl-CoA + Acetate <=> Acetyl-CoA + Succinate (R10343, EC 2.8.3.18). Catalysed by succinyl-CoA:acetate CoA-transferase: NLX30_32385.
(8) Succinate <=> Fumarate. Quinone + Succinate <=> Hydroquinone + Fumarate (R02164, EC 1.3.5.1). Catalysed by succinate dehydrogenase flavoprotein subunit: sdhA (NLX30_33600); succinate dehydrogenase iron-sulfur subunit: NLX30_33595; succinate dehydrogenase cytochrome b subunit: sdhC (NLX30_33610); succinate dehydrogenase membrane anchor subunit: sdhD (NLX30_33605).
(9) Fumarate <=> (S)-Malate. (S)-Malate <=> Fumarate + H2O (R01082, EC 4.2.1.2). Catalysed by fumarate hydratase, class I: NLX30_12900; fumarate hydratase, class II: fumC (NLX30_05550), NLX30_37885.
(10) (S)-Malate => Oxaloacetate. (S)-Malate + NAD+ <=> Oxaloacetate + NADH + H+ (R00342, EC 1.1.1.37). Catalysed by malate dehydrogenase: NLX30_33620. Alternatively: (S)-Malate + Quinone <=> Oxaloacetate + Hydroquinone (R00361, EC 1.1.5.4). Catalysed by malate dehydrogenase (quinone): mqo (NLX30_21745).

## Methylcitrate cycle (module M00982, complete in this genome)
(1) Oxaloacetate + Propanoyl-CoA <=> 2-Methylcitrate. 2-Methylcitrate + CoA <=> Propanoyl-CoA + Oxaloacetate + H2O (R00931, EC 2.3.3.5). Catalysed by 2-methylcitrate synthase: prpC.
(2) 2-Methylcitrate => 2-Methyl-trans-aconitate. 2-Methylcitrate <=> 2-Methyl-trans-aconitate + H2O (R11263, EC 4.2.1.117). Catalysed by 2-methylcitrate dehydratase (2-methyl-trans-aconitate forming): acnD (NLX30_23660).
(3) 2-Methyl-trans-aconitate <=> (Z)-But-2-ene-1,2,3-tricarboxylate (R11264, EC 5.3.3.-). Catalysed by 2-methylaconitate isomerase: prpF (NLX30_23665).
Alternative to steps 2-3: 2-Methylcitrate => (Z)-But-2-ene-1,2,3-tricarboxylate. 2-Methylcitrate <=> (Z)-But-2-ene-1,2,3-tricarboxylate + H2O (R04424, EC 4.2.1.79). Catalysed by 2-methylcitrate dehydratase: NLX30_33635, NLX30_34090.
(4) (Z)-But-2-ene-1,2,3-tricarboxylate <=> (2S,3R)-3-Hydroxybutane-1,2,3-tricarboxylate. (2S,3R)-3-Hydroxybutane-1,2,3-tricarboxylate <=> (Z)-But-2-ene-1,2,3-tricarboxylate + H2O (R04425, EC 4.2.1.99). Catalysed by aconitate hydratase 2 / 2-methylisocitrate dehydratase: acnB; aconitate hydratase A / 2-methylisocitrate dehydratase: acnA.
(5) (2S,3R)-3-Hydroxybutane-1,2,3-tricarboxylate <=> Succinate. (2S,3R)-3-Hydroxybutane-1,2,3-tricarboxylate <=> Pyruvate + Succinate (R00409, EC 4.1.3.30). Catalysed by isocitrate/methylisocitrate lyase: aceA (NLX30_11910), NLX30_30360; methylisocitrate lyase: prpB (NLX30_23650).
(6) Succinate <=> Fumarate. Reaction R02164 (sdhA, NLX30_33595, sdhC, sdhD), as in step 8 of module M00009.
(7) Fumarate <=> (S)-Malate. Reaction R01082 (NLX30_12900, fumC, NLX30_37885), as in step 9 of module M00009.
(8) (S)-Malate => Oxaloacetate. Reaction R00342 (NLX30_33620), as in step 10 of module M00009. Alternatively: Reaction R00361 (mqo), as in step 10 of module M00009.

## Glycolysis, core module involving three-carbon compounds (module M00002, complete in this genome)
(1) Glycerone phosphate <=> D-Glyceraldehyde 3-phosphate. D-Glyceraldehyde 3-phosphate <=> Glycerone phosphate (R01015, EC 5.3.1.1). Catalysed by triosephosphate isomerase (TIM): tpiA (NLX30_13210).
(2) D-Glyceraldehyde 3-phosphate <=> 3-Phospho-D-glyceroyl phosphate. D-Glyceraldehyde 3-phosphate + Orthophosphate + NAD+ <=> 3-Phospho-D-glyceroyl phosphate + NADH + H+ (R01061, EC 1.2.1.12). Catalysed by glyceraldehyde 3-phosphate dehydrogenase (phosphorylating): gap (NLX30_03045).
(3) 3-Phospho-D-glyceroyl phosphate <=> 3-Phospho-D-glycerate. ATP + 3-Phospho-D-glycerate <=> ADP + 3-Phospho-D-glyceroyl phosphate (R01512, EC 2.7.2.3). Catalysed by phosphoglycerate kinase: NLX30_15330.
(4) 3-Phospho-D-glycerate <=> 2-Phospho-D-glycerate. 2-Phospho-D-glycerate <=> 3-Phospho-D-glycerate (R01518, EC 5.4.2.11). Catalysed by 2,3-bisphosphoglycerate-dependent phosphoglycerate mutase: gpmA (NLX30_16510); 2,3-bisphosphoglycerate-dependent phosphoglycerate mutase: NLX30_03295.
(5) 2-Phospho-D-glycerate <=> Phosphoenolpyruvate. 2-Phospho-D-glycerate <=> Phosphoenolpyruvate + H2O (R00658, EC 4.2.1.11). Catalysed by enolase 1/2/3: eno (NLX30_12335).
(6) Phosphoenolpyruvate => Pyruvate. ATP + Pyruvate <=> ADP + Phosphoenolpyruvate (R00200, EC 2.7.1.40). Catalysed by pyruvate kinase: pyk (NLX30_15325).

## Glyoxylate cycle (module M00012, complete in this genome)
(1) Acetyl-CoA + Oxaloacetate <=> Citrate. Reaction R00351 (NLX30_14855, NLX30_28480, gltA, prpC), as in step 1 of module M00009.
(2) Citrate => cis-Aconitate. Reaction R01325 (acnA, acnB), as in step 2 of module M00009.
(3) cis-Aconitate => Isocitrate. Reaction R01900 (acnA, acnB), as in step 2 of module M00009.
(4) Isocitrate => Glyoxylate. Isocitrate <=> Succinate + Glyoxylate (R00479, EC 4.1.3.1). Catalysed by isocitrate/methylisocitrate lyase: aceA, NLX30_30360.
(5) Acetyl-CoA + Glyoxylate <=> (S)-Malate. (S)-Malate + CoA <=> Acetyl-CoA + H2O + Glyoxylate (R00472, EC 2.3.3.9). Catalysed by malate synthase: aceB (NLX30_11930), NLX30_23015.
(6) (S)-Malate <=> Oxaloacetate. Reaction R00342 (NLX30_33620), as in step 10 of module M00009.

## Entner-Doudoroff pathway, glucose-6P => glyceraldehyde-3P + pyruvate (module M00008, complete in this genome)
(1) beta-D-Glucose 6-phosphate => D-Glucono-1,5-lactone 6-phosphate. Reaction R02736 (zwf), as in step 1 of module M00004.
(2) D-Glucono-1,5-lactone 6-phosphate => 6-Phospho-D-gluconate. Reaction R02035 (pgl, NLX30_12765, NLX30_13575, NLX30_28545, NLX30_35855), as in step 2 of module M00004.
(3) 6-Phospho-D-gluconate => 2-Dehydro-3-deoxy-6-phospho-D-gluconate. 6-Phospho-D-gluconate <=> 2-Dehydro-3-deoxy-6-phospho-D-gluconate + H2O (R02036, EC 4.2.1.12). Catalysed by phosphogluconate dehydratase: edd (NLX30_03160).
(4) 2-Dehydro-3-deoxy-6-phospho-D-gluconate <=> D-Glyceraldehyde 3-phosphate + Pyruvate (R05605, EC 4.1.2.14). Catalysed by 2-dehydro-3-deoxyphosphogluconate aldolase / (4S)-4-hydroxy-2-oxoglutarate aldolase: eda (NLX30_03165).

## Glycine cleavage system (module M00621, complete in this genome)
(1) Glycine + Lipoylprotein <=> [Protein]-S8-aminomethyldihydrolipoyllysine + CO2 (R03425, EC 1.4.4.2). Catalysed by glycine cleavage system P protein (glycine dehydrogenase): gcvP (NLX30_00705).
(2) [Protein]-S8-aminomethyldihydrolipoyllysine + Tetrahydrofolate <=> Dihydrolipoylprotein + 5,10-Methylenetetrahydrofolate + Ammonia (R04125, EC 2.1.2.10). Catalysed by glycine cleavage system T protein (aminomethyltransferase): gcvT (NLX30_00715).
(3) Dihydrolipoylprotein => Lipoylprotein. Dihydrolipoylprotein + NAD+ <=> Lipoylprotein + NADH + H+ (R03815, EC 1.8.1.4). Catalysed by dihydrolipoyl dehydrogenase: lpdA.
(4) From the substrate of step 2: Glycine + Tetrahydrofolate => Ammonia + 5,10-Methylenetetrahydrofolate. Glycine + Tetrahydrofolate + NAD+ <=> 5,10-Methylenetetrahydrofolate + Ammonia + CO2 + NADH + H+ (R01221, EC 1.4.1.27). Catalysed by glycine cleavage system P protein (glycine dehydrogenase): gcvP; dihydrolipoyl dehydrogenase: lpdA; glycine cleavage system T protein (aminomethyltransferase): gcvT; glycine cleavage system H protein: gcvH (NLX30_00710).

## Serine biosynthesis, glycerate-3P => serine (module M00020, complete in this genome)
(1) 3-Phospho-D-glycerate => 3-Phosphonooxypyruvate. 3-Phospho-D-glycerate + NAD+ <=> 3-Phosphonooxypyruvate + NADH + H+ (R01513, EC 1.1.1.95). Catalysed by D-3-phosphoglycerate dehydrogenase / 2-oxoglutarate reductase: NLX30_17905.
(2) 3-Phosphonooxypyruvate => O-Phospho-L-serine. O-Phospho-L-serine + 2-Oxoglutarate <=> 3-Phosphonooxypyruvate + L-Glutamate (R04173, EC 2.6.1.52). Catalysed by phosphoserine aminotransferase: serC (NLX30_05305).
(3) O-Phospho-L-serine => L-Serine. O-Phospho-L-serine + H2O <=> L-Serine + Orthophosphate (R00582, EC 3.1.3.3). Catalysed by phosphoserine phosphatase: serB (NLX30_10515).

## Reductive pentose phosphate cycle (Calvin cycle) (module M00165, partly present)
(1) CO2 + D-Ribulose 1,5-bisphosphate => 3-Phospho-D-glycerate. Reaction R00024. No gene is listed for this step.
(2) 3-Phospho-D-glycerate <=> 3-Phospho-D-glyceroyl phosphate. Reaction R01512 (NLX30_15330), as in step 3 of module M00002.
(3) 3-Phospho-D-glyceroyl phosphate <=> D-Glyceraldehyde 3-phosphate. Reaction R01061 (gap), as in step 2 of module M00002.
(4) D-Glyceraldehyde 3-phosphate <=> Glycerone phosphate. Reaction R01015 (tpiA), as in step 1 of module M00002.
(5) D-Glyceraldehyde 3-phosphate + Glycerone phosphate <=> D-Fructose 1,6-bisphosphate. D-Fructose 1,6-bisphosphate <=> Glycerone phosphate + D-Glyceraldehyde 3-phosphate (R01068, EC 4.1.2.13). Catalysed by fructose-bisphosphate aldolase, class II: fba (NLX30_15320).
(6) D-Fructose 1,6-bisphosphate => D-Fructose 6-phosphate. D-Fructose 1,6-bisphosphate + H2O <=> D-Fructose 6-phosphate + Orthophosphate (R00762, EC 3.1.3.11). Catalysed by fructose-1,6-bisphosphatase I: NLX30_05050.
(7) D-Fructose 6-phosphate + D-Glyceraldehyde 3-phosphate <=> D-Erythrose 4-phosphate + D-Xylulose 5-phosphate. Reaction R01067 (tkt), as in step 8 of module M00004.
(8) D-Erythrose 4-phosphate + Glycerone phosphate => Sedoheptulose 1,7-bisphosphate. Sedoheptulose 1,7-bisphosphate <=> Glycerone phosphate + D-Erythrose 4-phosphate (R01829, EC 4.1.2.13). Catalysed by fructose-bisphosphate aldolase, class II: fba.
(9) From the product of step 7: D-Erythrose 4-phosphate + D-Fructose 6-phosphate <=> Sedoheptulose 7-phosphate + D-Glyceraldehyde 3-phosphate. Reaction R08575 (tal), as in step 7 of module M00004.
(10) From the product of step 8: Sedoheptulose 1,7-bisphosphate => Sedoheptulose 7-phosphate. Reaction R01845. No gene is listed for this step.
(11) Sedoheptulose 7-phosphate + D-Glyceraldehyde 3-phosphate <=> D-Ribose 5-phosphate + D-Xylulose 5-phosphate. Reaction R01641 (tkt), as in step 6 of module M00004.
(12) D-Ribose 5-phosphate <=> D-Ribulose 5-phosphate. Reaction R01056 (rpiA), as in step 5 of module M00004.
(13) From the product of step 11: D-Xylulose 5-phosphate <=> D-Ribulose 5-phosphate. Reaction R01529 (rpe), as in step 4 of module M00004.
(14) D-Ribulose 5-phosphate => D-Ribulose 1,5-bisphosphate. Reaction R01523. No gene is listed for this step.

## Reductive citrate cycle (Arnon-Buchanan cycle) (module M00173, partly present)
(1) Acetyl-CoA <=> Pyruvate. Reaction R01196 or R10866. No gene is listed for this step.
(2) Pyruvate => Phosphoenolpyruvate. ATP + Pyruvate + H2O <=> AMP + Phosphoenolpyruvate + Orthophosphate (R00199, EC 2.7.9.2). Catalysed by pyruvate, water dikinase: ppsA (NLX30_11680).
(3) Phosphoenolpyruvate => Oxaloacetate. Orthophosphate + Oxaloacetate <=> H2O + Phosphoenolpyruvate + CO2 (R00345, EC 4.1.1.31). Catalysed by phosphoenolpyruvate carboxylase: ppc (NLX30_14290).
Alternative to steps 2-3: Pyruvate => Oxaloacetate. ATP + Pyruvate + HCO3- <=> ADP + Orthophosphate + Oxaloacetate (R00344, EC 6.4.1.1). Catalysed by pyruvate carboxylase: NLX30_37230.
(4) Oxaloacetate <=> (S)-Malate. Reaction R00342 (NLX30_33620), as in step 10 of module M00009.
(5) (S)-Malate <=> Fumarate. Reaction R01082 (NLX30_12900, fumC, NLX30_37885), as in step 9 of module M00009.
(6) Fumarate <=> Succinate. Reaction R02164 (sdhA, NLX30_33595, sdhC, sdhD), as in step 8 of module M00009.
(7) Succinate <=> Succinyl-CoA. Reaction R00405 (sucD, sucC), as in step 7 of module M00009.
(8) Succinyl-CoA <=> 2-Oxoglutarate. Reaction R01197. No gene is listed for this step.
(9) 2-Oxoglutarate <=> Isocitrate. Reaction R00267 (NLX30_14795, icd), as in step 3 of module M00009.
(10) Isocitrate => cis-Aconitate. Reaction R01900 (acnA, acnB), as in step 2 of module M00009.
(11) cis-Aconitate => Citrate. Reaction R01325 (acnA, acnB), as in step 2 of module M00009.
(12) Citrate => (3S)-Citryl-CoA. Reaction R01322. No gene is listed for this step.
(13) (3S)-Citryl-CoA => Oxaloacetate + Acetyl-CoA. Reaction R00354. No gene is listed for this step.

## Photorespiration (module M00532, partly present)
(1) D-Ribulose 1,5-bisphosphate => 2-Phosphoglycolate + 3-Phospho-D-glycerate. Reaction R03140. No gene is listed for this step.
(2) 2-Phosphoglycolate => Glycolate. Reaction R01334. No gene is listed for this step.
(3) Glycolate + Oxygen => Glyoxylate + Hydrogen peroxide. Reaction R00475. No gene is listed for this step.
(4) Hydrogen peroxide => Oxygen. 2 Hydrogen peroxide <=> Oxygen + 2 H2O (R00009, EC 1.11.1.6). Catalysed by catalase: NLX30_00080, NLX30_33800.
(5) From the product of step 3: Glyoxylate + L-Glutamate => 2-Oxoglutarate + Glycine. Glycine + 2-Oxoglutarate <=> Glyoxylate + L-Glutamate (R00372, EC 2.6.1.44). Catalysed by alanine-glyoxylate transaminase / serine-glyoxylate transaminase / serine-pyruvate transaminase: NLX30_21990.
Alternative to step 5: Glyoxylate => Glycine. L-Alanine + Glyoxylate <=> Pyruvate + Glycine (R00369, EC 2.6.1.44). Catalysed by alanine-glyoxylate transaminase / serine-glyoxylate transaminase / serine-pyruvate transaminase: NLX30_21990.
(6) Glycine => L-Serine. 5,10-Methylenetetrahydrofolate + Glycine + H2O <=> Tetrahydrofolate + L-Serine (R00945, EC 2.1.2.1). Catalysed by glycine hydroxymethyltransferase: NLX30_03930, NLX30_20705, NLX30_25595.
(7) L-Serine + Glyoxylate <=> Hydroxypyruvate + Glycine (R00588, EC 2.6.1.45). Catalysed by alanine-glyoxylate transaminase / serine-glyoxylate transaminase / serine-pyruvate transaminase: NLX30_21990.
(8) Hydroxypyruvate => D-Glycerate. D-Glycerate + NAD+ <=> Hydroxypyruvate + NADH + H+ (R01388, EC 1.1.1.29). Catalysed by glycerate dehydrogenase: NLX30_09815.
(9) D-Glycerate => 3-Phospho-D-glycerate. Reaction R01514. No gene is listed for this step.
(10) From the product of step 7: Glycine => Ammonia. Reaction R01221 (gcvP, lpdA, gcvT, gcvH), as in step 4 of module M00621.

## Further reactions
Acetyl-CoA => Malonyl-CoA. ATP + Acetyl-CoA + HCO3- <=> ADP + Orthophosphate + Malonyl-CoA (R00742, EC 6.4.1.2). Catalysed by acetyl-CoA carboxylase, biotin carboxylase subunit: accC (NLX30_02875), NLX30_16910; acetyl-CoA carboxylase carboxyl transferase subunit alpha: NLX30_12110; acetyl-CoA carboxylase carboxyl transferase subunit beta: accD (NLX30_33445); acetyl-CoA carboxylase biotin carboxyl carrier protein: accB (NLX30_02880), NLX30_16905.
3-Methylfumaryl-CoA => (3S)-Citramalyl-CoA. 3-Methylfumaryl-CoA + H2O <=> (3S)-Citramalyl-CoA (R09282, EC 4.2.1.153). Catalysed by 3-methylfumaryl-CoA hydratase: NLX30_34670, NLX30_37340.
Crotonoyl-CoA <=> (S)-3-Hydroxybutanoyl-CoA. (S)-3-Hydroxybutanoyl-CoA <=> Crotonoyl-CoA + H2O (R03026, EC 4.2.1.150). Catalysed by short-chain-enoyl-CoA hydratase: NLX30_23690.
(S)-3-Hydroxybutanoyl-CoA <=> Acetoacetyl-CoA. (S)-3-Hydroxybutanoyl-CoA + NAD+ <=> Acetoacetyl-CoA + NADH + H+ (R01975, EC 1.1.1.35). Catalysed by 3-hydroxyacyl-CoA dehydrogenase: NLX30_11180, NLX30_15785, NLX30_16620.
Acetoacetyl-CoA <=> Acetyl-CoA. 2 Acetyl-CoA <=> CoA + Acetoacetyl-CoA (R00238, EC 2.3.1.16, 2.3.1.9). Catalysed by acetyl-CoA C-acetyltransferase: NLX30_10580, NLX30_11170, NLX30_16060, NLX30_30075, NLX30_30105, NLX30_34325, NLX30_37210, NLX30_39010.
Acetoacetyl-CoA <=> (R)-3-Hydroxybutanoyl-CoA. (R)-3-Hydroxybutanoyl-CoA + NADP+ <=> Acetoacetyl-CoA + NADPH + H+ (R01977, EC 1.1.1.36). Catalysed by acetoacetyl-CoA reductase: NLX30_10575, phbB (NLX30_16055).
(R)-3-Hydroxybutanoyl-CoA <=> Crotonoyl-CoA. (R)-3-Hydroxybutanoyl-CoA <=> Crotonoyl-CoA + H2O (R03027, EC 4.2.1.55). Catalysed by 3-hydroxybutyryl-CoA dehydratase: NLX30_36075.
Crotonoyl-CoA => (2S)-Ethylmalonyl-CoA. (2S)-Ethylmalonyl-CoA + NADP+ <=> Crotonoyl-CoA + CO2 + NADPH + H+ (R09291, EC 1.3.1.85). Catalysed by crotonyl-CoA carboxylase/reductase: ccrA (NLX30_36090).
alpha-D-Glucose => alpha-D-Glucose 6-phosphate. ATP + alpha-D-Glucose <=> ADP + alpha-D-Glucose 6-phosphate (R01786, EC 2.7.1.2). Catalysed by glucokinase: NLX30_04755.
Acetyl phosphate <=> Acetyl-CoA. Acetyl-CoA + Orthophosphate <=> CoA + Acetyl phosphate (R00230, EC 2.3.1.8). Catalysed by phosphate acetyltransferase: pta (NLX30_32770).
Acetate => Acetyl-CoA. ATP + Acetate + CoA <=> AMP + Diphosphate + Acetyl-CoA (R00235, EC 6.2.1.1). Catalysed by acetyl-CoA synthetase: NLX30_06790, acs (NLX30_12885), NLX30_26350, NLX30_34335, NLX30_37205.
10-Formyltetrahydrofolate => 5,10-Methenyltetrahydrofolate. 5,10-Methenyltetrahydrofolate + H2O <=> 10-Formyltetrahydrofolate + H+ (R01655, EC 3.5.4.9). Catalysed by methylenetetrahydrofolate dehydrogenase (NADP+) / methenyltetrahydrofolate cyclohydrolase: folD (NLX30_12505).
5,10-Methenyltetrahydrofolate => 5,10-Methylenetetrahydrofolate. 5,10-Methylenetetrahydrofolate + NADP+ <=> 5,10-Methenyltetrahydrofolate + NADPH (R01220, EC 1.5.1.5). Catalysed by methylenetetrahydrofolate dehydrogenase (NADP+) / methenyltetrahydrofolate cyclohydrolase: folD.
5,10-Methylenetetrahydrofolate => 5-Methyltetrahydrofolate. 5-Methyltetrahydrofolate + NAD+ <=> 5,10-Methylenetetrahydrofolate + NADH + H+ (R07168, EC 1.5.1.54). Catalysed by methylenetetrahydrofolate reductase (NADH): metF (NLX30_01115), NLX30_36280.
3-Oxopropanoate => Acetyl-CoA. 3-Oxopropanoate + CoA + NAD+ <=> Acetyl-CoA + CO2 + NADH + H+ (R00705, EC 1.2.1.18, 1.2.1.27). Catalysed by malonate-semialdehyde dehydrogenase (acetylating) / methylmalonate-semialdehyde dehydrogenase: NLX30_07710, NLX30_26355, NLX30_31385, NLX30_32945.
3-Oxopropanoate => Acetyl-CoA. 3-Oxopropanoate + CoA + NADP+ <=> Acetyl-CoA + CO2 + NADPH + H+ (R00706, EC 1.2.1.18). Catalysed by malonate-semialdehyde dehydrogenase (acetylating) / methylmalonate-semialdehyde dehydrogenase: NLX30_07710, NLX30_26355, NLX30_31385, NLX30_32945.
2-Dehydro-3-deoxy-D-gluconate => 2-Dehydro-3-deoxy-6-phospho-D-gluconate. ATP + 2-Dehydro-3-deoxy-D-gluconate <=> ADP + 2-Dehydro-3-deoxy-6-phospho-D-gluconate (R01541, EC 2.7.1.45). Catalysed by 2-dehydro-3-deoxygluconokinase: NLX30_10205, NLX30_10530.
(S)-Malate <=> Pyruvate + CO2. (S)-Malate + NADP+ <=> Pyruvate + CO2 + NADPH + H+ (R00216, EC 1.1.1.40). Catalysed by malate dehydrogenase (oxaloacetate-decarboxylating)(NADP+): NLX30_01375, NLX30_03005, NLX30_20330.
L-Serine => O-Acetyl-L-serine. L-Serine + Acetyl-CoA <=> O-Acetyl-L-serine + CoA (R00586, EC 2.3.1.30). Catalysed by serine O-acetyltransferase: cysE (NLX30_12145), NLX30_20200, NLX30_22575.
D-Ribose 5-phosphate <=> 5-Phospho-alpha-D-ribose 1-diphosphate. ATP + D-Ribose 5-phosphate <=> AMP + 5-Phospho-alpha-D-ribose 1-diphosphate (R01049, EC 2.7.6.1). Catalysed by ribose-phosphate pyrophosphokinase: NLX30_16215.
2-Oxoglutarate <=> L-Glutamate. L-Glutamate + NADP+ + H2O <=> 2-Oxoglutarate + Ammonia + NADPH + H+ (R00248, EC 1.4.1.3). Catalysed by glutamate dehydrogenase (NAD(P)+): NLX30_03200.
Pyruvate => Acetyl-CoA. Pyruvate + CoA + NAD+ <=> Acetyl-CoA + CO2 + NADH + H+ (R00209, EC 1.2.1.104). Catalysed by pyruvate dehydrogenase E1 component: aceE (NLX30_12490), mdeB (NLX30_21230), aceE (NLX30_27745), mdeB (NLX30_28690); dihydrolipoyl dehydrogenase: lpdA; pyruvate dehydrogenase E2 component (dihydrolipoyllysine-residue acetyltransferase): NLX30_10825, aceF (NLX30_12485), aceF (NLX30_28695).
Crotonoyl-CoA => Butanoyl-CoA. Butanoyl-CoA + NAD+ <=> Crotonoyl-CoA + NADH + H+ (R01171, EC 1.3.1.44). Catalysed by enoyl-[acyl-carrier protein] reductase / trans-2-enoyl-CoA reductase (NAD+): fabV (NLX30_23945).
(S)-3-Hydroxybutanoyl-CoA <=> Acetoacetyl-CoA. (S)-3-Hydroxybutanoyl-CoA + NADP+ <=> Acetoacetyl-CoA + NADPH + H+ (R01976, EC 1.1.1.157). Catalysed by 3-hydroxybutyryl-CoA dehydrogenase: NLX30_19495, NLX30_29585, NLX30_39005.
D-Glyceraldehyde 3-phosphate => 3-Phospho-D-glycerate. D-Glyceraldehyde 3-phosphate + NADP+ + H2O <=> 3-Phospho-D-glycerate + NADPH + H+ (R01058, EC 1.2.1.9). Catalysed by glyceraldehyde-3-phosphate dehydrogenase (NADP+): NLX30_20455.
2-Oxoglutarate => Succinyl-CoA. 2-Oxoglutarate + CoA + NAD+ <=> Succinyl-CoA + CO2 + NADH + H+ (R08549, EC 1.2.1.105). Catalysed by 2-oxoglutarate dehydrogenase E1 component: NLX30_08085; dihydrolipoyl dehydrogenase: lpdA; 2-oxoglutarate dehydrogenase E2 component (dihydrolipoamide succinyltransferase): odhB.
alpha-D-Glucose 6-phosphate <=> beta-D-Fructose 6-phosphate (R02740, EC 5.3.1.9). Catalysed by glucose-6-phosphate isomerase: pgi.
L-Serine => Ammonia + Pyruvate. L-Serine <=> Pyruvate + Ammonia (R00220, EC 4.3.1.17, 4.3.1.19). Catalysed by L-serine dehydratase: NLX30_00695, NLX30_25245; threonine dehydratase: NLX30_11395, ilvA (NLX30_15865); L-serine/L-threonine ammonia-lyase: NLX30_06495.
Formate => CO2. Formate + NAD+ <=> H+ + CO2 + NADH (R00519, EC 1.17.1.9). Catalysed by formate dehydrogenase: NLX30_38295; formate dehydrogenase major subunit: fdhF (NLX30_05140), fdnG (NLX30_33340); formate dehydrogenase iron-sulfur subunit: NLX30_05145, fdxH (NLX30_33335); formate dehydrogenase subunit delta: NLX30_05135; formate dehydrogenase subunit gamma: NLX30_05150, NLX30_33330.
D-Gluconic acid => 6-Phospho-D-gluconate. ATP + D-Gluconic acid <=> ADP + 6-Phospho-D-gluconate (R01737, EC 2.7.1.12). Catalysed by gluconokinase: NLX30_03175.
Formaldehyde => Formate. S-Formylglutathione + H2O <=> Formate + Glutathione (R00527, EC 3.1.2.12). Catalysed by S-formylglutathione hydrolase: fghA (NLX30_15205).
Formaldehyde => Formate. Formaldehyde + NAD+ + H2O <=> Formate + NADH + H+ (R00604, EC 1.2.1.46). Catalysed by glutathione-independent formaldehyde dehydrogenase: fdhA (NLX30_25570).
Formaldehyde => Formate. S-(Hydroxymethyl)glutathione + NAD+ <=> S-Formylglutathione + NADH + H+ (R06983, EC 1.1.1.284). Catalysed by S-(hydroxymethyl)glutathione dehydrogenase / alcohol dehydrogenase: NLX30_15210.
Formaldehyde => 5,10-Methylenetetrahydromethanopterin. 5,6,7,8-Tetrahydromethanopterin + Formaldehyde <=> 5,10-Methylenetetrahydromethanopterin + H2O (R08058, EC 4.2.1.147). Catalysed by 5,6,7,8-tetrahydromethanopterin hydro-lyase: fae (NLX30_21065).

## Modules complete in this genome
Serine biosynthesis, glycerate-3P => serine (M00020)
Citrate cycle, first carbon oxidation, oxaloacetate => 2-oxoglutarate (M00010)
Citrate cycle, second carbon oxidation, 2-oxoglutarate => oxaloacetate (M00011)
Glyoxylate cycle (M00012)
Glycolysis, core module involving three-carbon compounds (M00002)
Pentose phosphate pathway (Pentose phosphate cycle) (M00004)
PRPP biosynthesis, ribose-5P => PRPP (M00005)
Pentose phosphate pathway, oxidative phase, glucose-6P => ribulose-5P (M00006)
Pentose phosphate pathway, non-oxidative phase, fructose-6P => ribose-5P (M00007)
Entner-Doudoroff pathway, glucose-6P => glyceraldehyde-3P + pyruvate (M00008)
Citrate cycle (TCA cycle, Krebs cycle) (M00009)
Glycine cleavage system (M00621)
CAM (Crassulacean acid metabolism), dark (M00168)
Pyruvate oxidation, pyruvate => acetyl-CoA (M00307)
Methylcitrate cycle (M00982)
